Pentose phosphate pathway in an organism or community that the file does not name
Subsystem of bin_7_acI-B2 (joshamilton/Hamilton_acI_2017), a genome-scale metabolic model of an organism or community that the file does not name. It holds 10 reactions and 13 genes.
The model file names no subsystems; reactions are grouped by the subsystem or pathway that their identifiers have in BiGG, VMH, KEGG or MetaCyc, so a group may be only a fragment of its pathway.

1. Sedoheptulose-7-phosphate:D-glyceraldehyde-3-phosphate (rxn01200_c), EC 2.2.1.1
   Glyceraldehyde3-phosphate + Sedoheptulose7-phosphate ⇌ ribose-5-phosphate + D-Xylulose5-phosphate  (cytosol)
   Genes: bin_7_acI-B2_CDS_3666

2. ATP:D-ribose 5-phosphotransferase (rxn00772_c), EC 2.7.1.15
   D-Ribose ⇌ ribose-5-phosphate  (cytosol)
   Genes: bin_7_acI-B2_CDS_3090 or bin_7_acI-B2_CDS_2873 or bin_7_acI-B2_CDS_2520

3. ATP:D-ribose-5-phosphate pyrophosphotransferase (rxn00770_c), EC 2.7.6.1
   ribose-5-phosphate ⇌ PRPP  (cytosol)
   Genes: bin_7_acI-B2_CDS_2770

4. D-Ribose-5-phosphate ketol-isomerase (rxn00777_c), EC 5.3.1.6
   ribose-5-phosphate ⇌ D-Ribulose5-phosphate  (cytosol)
   Genes: bin_7_acI-B2_CDS_3043 or bin_7_acI-B2_CDS_2101

5. Sedoheptulose-7-phosphate:D-glyceraldehyde-3-phosphate (rxn01333_c), EC 2.2.1.2
   Glyceraldehyde3-phosphate + Sedoheptulose7-phosphate ⇌ D-fructose-6-phosphate + D-Erythrose4-phosphate  (cytosol)
   Genes: bin_7_acI-B2_CDS_3665

6. beta-D-Glucose-6-phosphate:NADP+ 1-oxoreductase (rxn01975_c), EC 1.1.1.49
   beta-D-Glucose 6-phosphate ⇌ 6-phospho-D-glucono-1-5-lactone  (cytosol)
   Genes: bin_7_acI-B2_CDS_3226

7. 6-Phospho-D-glucono-1,5-lactone lactonohydrolase (rxn01476_c), EC 3.1.1.31
   6-phospho-D-glucono-1-5-lactone → 6-Phospho-D-gluconate  (cytosol)
   Genes: bin_7_acI-B2_CDS_3228

8. 6-Phospho-D-gluconate:NADP+ 2-oxidoreductase (decarboxylating) (rxn01115_c), EC 1.1.1.351, 1.1.1.44
   6-Phospho-D-gluconate → D-Ribulose5-phosphate  (cytosol)
   Genes: bin_7_acI-B2_CDS_3227

9. D-Glucono-1,5-lactone lactonohydrolase (rxn01107_c), EC 3.1.1.17
   Gluconolactone → GLCN  (cytosol)
   Genes: bin_7_acI-B2_CDS_3743 or bin_7_acI-B2_CDS_2413

10. Deoxyribokinase (rxn01987_c), EC 2.7.1.15
   deoxyribose-5-phosphate ⇌ Thyminose  (cytosol)
   Genes: bin_7_acI-B2_CDS_3090 or bin_7_acI-B2_CDS_2873 or bin_7_acI-B2_CDS_2520

Genes: bin_7_acI-B2_CDS_3666, bin_7_acI-B2_CDS_3665, bin_7_acI-B2_CDS_3226, bin_7_acI-B2_CDS_3090, bin_7_acI-B2_CDS_2873, bin_7_acI-B2_CDS_2520, bin_7_acI-B2_CDS_3743, bin_7_acI-B2_CDS_2413, bin_7_acI-B2_CDS_2770, bin_7_acI-B2_CDS_3043, bin_7_acI-B2_CDS_2101, bin_7_acI-B2_CDS_3227, bin_7_acI-B2_CDS_3228